Glyoxylate and dicarboxylate metabolism in Pseudomonas fluorescens F113
Subsystem of Path2Models BMID000000141042, a genome-scale metabolic model of Pseudomonas fluorescens F113. It holds 39 reactions and 96 genes.
The model assigns no subsystems; reactions are grouped by the KEGG pathway of their KEGG reaction, so a group may be only a fragment of its pathway. Arrows are two-way because the pipeline did not curate directions.

- H2O + cis-aconitate(3-) <-> isocitrate(3-) in the intracellular. isocitrate hydro-lyase (cis-aconitate-forming) (EC 4.2.1.3), encoded by PSF113_2425 or PSF113_3999 or PSF113_4054.
- isocitrate(3-) <-> succinate(2-) + glyoxylate in the intracellular. isocitrate glyoxylate-lyase (succinate-forming) (EC 4.1.3.1), encoded by PSF113_2160.
- H2O + acetyl-CoA(4-) + glyoxylate <-> H(+) + CoA + (S)-malate in the intracellular. acetyl-CoA:glyoxylate C-acetyltransferase (thioester-hydrolysing, carboxymethyl-forming) (EC 2.3.3.9, 4.1.3.2), encoded by PSF113_5406 or MetaCyc_GJXA_2180_MONOMER.
- CoA + ATP + (S)-malate <-> (S)-malyl-CoA + ADP + phosphate in the intracellular. (S)-Malate:CoA ligase (ADP-forming) (EC 6.2.1.9), encoded by MetaCyc_GJXA_4264_MONOMER.
- acetyl-CoA(4-) + glyoxylate <-> (S)-malyl-CoA in the intracellular. (3S)-3-carboxy-3-hydroxypropanoyl-CoA glyoxylate-lyase (acetyl-CoA-forming) (EC 4.1.3.24), no gene assigned.
- H(+) + NADH(2-) + oxaloacetate <-> NAD(+) + (S)-malate in the intracellular. (S)-malate:NAD+ oxidoreductase (EC 1.1.1.299, 1.1.1.37, 1.1.1.38), no gene assigned.
- H(+) + NADH(2-) + 3-hydroxypyruvate <-> D-glycerate + NAD(+) in the intracellular. D-Glycerate:NAD+ 2-oxidoreductase (EC 1.1.1.26, 1.1.1.29, 1.1.1.79, 1.1.1.81), encoded by PSF113_2250 or PSF113_4258 or MetaCyc_GJXA_977_MONOMER.
- H(+) + 3-phospho-D-glycerate + ADP <-> D-glycerate + ATP in the intracellular. ATP:(R)-glycerate 3-phosphotransferase (EC 2.7.1.31), encoded by PSF113_2327 or MetaCyc_GJXA_2348_MONOMER.
- H(+) + 3-hydroxypyruvate + NADPH <-> D-glycerate + NADP(+) in the intracellular. D-Glycerate:NADP+ 2-oxidoreductase (EC 1.1.1.79, 1.1.1.81, 1.1.1.92), encoded by PSF113_2250 or PSF113_4258 or MetaCyc_GJXA_4286_MONOMER.
- H(+) + NADH(2-) + 2-hydroxy-3-oxopropanoate <-> D-glycerate + NAD(+) in the intracellular. (R)-Glycerate:NAD+ oxidoreductase (EC 1.1.1.-, 1.1.1.60), encoded by PSF113_4257 or MetaCyc_GJXA_4285_MONOMER.
- H(+) + 2-hydroxy-3-oxopropanoate + NADPH <-> D-glycerate + NADP(+) in the intracellular. (R)-Glycerate:NADP+ oxidoreductase (EC 1.1.1.60), encoded by PSF113_4257 or MetaCyc_GJXA_4285_MONOMER.
- H(+) + NADPH + glyoxylate <-> glycolate + NADP(+) in the intracellular. glycolate:NADP+ oxidoreductase (EC 1.1.1.26, 1.1.1.79), encoded by PSF113_2250 or PSF113_1978 or PSF113_1979 or PSF113_1980.
- hydrogen peroxide + glyoxylate <-> glycolate + dioxygen in the intracellular. Glycolate:oxygen 2-oxidoreductase (EC 1.1.3.-, 1.1.3.15), encoded by PSF113_1978 or PSF113_1979 or PSF113_1980 or PSF113_2250.
- H2O + glycolaldehyde + NAD(+) <-> 2 H(+) + NADH(2-) + glycolate in the intracellular. glycolaldehyde:NAD+ oxidoreductase (EC 1.2.1.21), encoded by PSF113_2812.
- H2O + 2-phosphonatoglycolate(3-) <-> glycolate + phosphate in the intracellular. 2-Phosphoglycolate phosphohydrolase (EC 3.1.3.18), encoded by PSF113_0100 or PSF113_1632 or PSF113_4154 or PSF113_5341 or MetaCyc_GJXA_1648_MONOMER or MetaCyc_GJXA_5376_MONOMER.
- H(+) + NADH(2-) + glyoxylate <-> glycolate + NAD(+) in the intracellular. Glycolate:NAD+ oxidoreductase (EC 1.1.1.26, 1.1.1.29, 1.1.1.79), encoded by PSF113_1978 or PSF113_1979 or PSF113_1980 or PSF113_2250.
- AH2 + glyoxylate <-> glycolate + an oxidized electron acceptor in the intracellular. glycolate:acceptor 2-oxidoreductase (EC 1.1.99.14), encoded by PSF113_1978 or PSF113_1979 or PSF113_1980 or PSF113_2250.
- formate + NAD(+) <-> NADH(2-) + CO(2) in the intracellular. Formate:NAD+ oxidoreductase (EC 1.2.1.2), encoded by PSF113_3167 or PSF113_3168 or PSF113_3169 or PSF113_3170 or MetaCyc_GJXA_303_MONOMER or MetaCyc_GJXA_3187_MONOMER or MetaCyc_GJXA_3188_MONOMER or MetaCyc_GJXA_3189_MONOMER or MetaCyc_GJXA_3190_MONOMER.
- H(+) + 2 glyoxylate <-> CO(2) + 2-hydroxy-3-oxopropanoate in the intracellular. glyoxylate carboxy-lyase (dimerizing; tartronate-semialdehyde-forming) (EC 4.1.1.47), encoded by PSF113_4255.
- 3-hydroxypyruvate <-> 2-hydroxy-3-oxopropanoate in the intracellular. hydroxypyruvate aldose-ketose-isomerase (EC 5.3.1.22), encoded by PSF113_4256 or MetaCyc_GJXA_994_MONOMER or MetaCyc_GJXA_4284_MONOMER.
- glycine + (6S)-5,6,7,8-tetrahydrofolate + NAD(+) <-> NADH(2-) + CO(2) + NH4(+) + (6R)-5,10-methylenetetrahydrofolate in the intracellular. glycine synthase (EC 1.4.4.2, 1.8.1.4, 2.1.2.10), encoded by PSF113_4592 or PSF113_5654 or PSF113_3539 or PSF113_3542 or PSF113_4595 or PSF113_5655 or MetaCyc_GJXA_3560_MONOMER.
- H(+) + CO(2) + ferrocytochrome b1 <-> formate + ferricytochrome b1 in the intracellular. Formate:ferricytochrome-b1 oxidoreductase (EC 1.2.2.1), encoded by MetaCyc_GJXA_303_MONOMER.
- formamide + H2O <-> NH4(+) + formate in the intracellular. Formamide amidohydrolase (EC 3.5.1.49), encoded by PSF113_2051 or MetaCyc_GJXA_2070_MONOMER.
- H2O + 10-formyltetrahydrofolate(2-) <-> H(+) + formate + (6S)-5,6,7,8-tetrahydrofolate in the intracellular. 10-Formyltetrahydrofolate amidohydrolase (EC 3.5.1.10), encoded by PSF113_3530 or PSF113_3541 or PSF113_4643 or PSF113_5430 or MetaCyc_GJXA_3551_MONOMER or MetaCyc_GJXA_3562_MONOMER or MetaCyc_GJXA_4673_MONOMER.
- formate + L-glutamate <-> N-formyl-L-glutamate(2-) + H2O in the intracellular. N-Formyl-L-glutamate amidohydrolase (EC 3.5.1.68), encoded by MetaCyc_GJXA_3893_MONOMER.
- (6R)-5,10-methylenetetrahydrofolate + H2O + glycine <-> L-serine + (6S)-5,6,7,8-tetrahydrofolate in the intracellular. 5,10-Methylenetetrahydrofolate:glycine hydroxymethyltransferase (EC 2.1.2.1), encoded by PSF113_4857 or PSF113_5065 or PSF113_5435 or PSF113_3539 or PSF113_3542 or PSF113_4595 or PSF113_5655 or MetaCyc_GJXA_4888_MONOMER.
- L-serine + glyoxylate <-> glycine + 3-hydroxypyruvate in the intracellular. L-Serine:glyoxylate aminotransferase (EC 2.6.1.45), encoded by PSF113_4857 or PSF113_5065 or PSF113_5435.
- H(+) + L-glutamine zwitterion + ADP + phosphate <-> NH4(+) + ATP + L-glutamate in the intracellular. L-Glutamate:ammonia ligase (ADP-forming) (EC 6.3.1.2), encoded by PSF113_0364 or PSF113_1442 or PSF113_3532 or PSF113_3870 or PSF113_4462 or PSF113_5625 or PSF113_5627 or PSF113_3216 or MetaCyc_GJXA_1458_MONOMER or MetaCyc_GJXA_3553_MONOMER or MetaCyc_GJXA_3892_MONOMER or MetaCyc_GJXA_4490_MONOMER.
- 2 H(+) + 2 reduced ferredoxin + 2-oxoglutarate + L-glutamine zwitterion <-> 2 oxidized ferredoxin + 2 L-glutamate in the intracellular. L-glutamate:ferredoxin oxidoreductase (transaminating) (EC 1.4.7.1), encoded by MetaCyc_GJXA_4716_MONOMER.
- H(+) + NADH(2-) + 2-hydroxy-3-oxosuccinate(2-) <-> (2R,3S)-tartrate + NAD(+) in the intracellular. meso-tartrate:NAD+ oxidoreductase (EC 1.1.1.93, 1.3.1.7), encoded by PSF113_2247 or MetaCyc_GJXA_2266_MONOMER.
- H(+) + NADH(2-) + 2-hydroxy-3-oxosuccinate(2-) <-> NAD(+) + L-tartrate in the intracellular. R06180 (EC 1.1.1.93), encoded by PSF113_2247 or MetaCyc_GJXA_2266_MONOMER.
- 2 H2O + dioxygen <-> 2 hydrogen peroxide in the intracellular. hydrogen-peroxide:hydrogen-peroxide oxidoreductase (EC 1.11.1.21, 1.11.1.6), encoded by PSF113_0028 or PSF113_3891 or PSF113_5075 or PSF113_5269 or MetaCyc_GJXA_3914_MONOMER or MetaCyc_GJXA_4396_MONOMER or MetaCyc_GJXA_5108_MONOMER.
- pyruvate + glyoxylate <-> 4-hydroxy-2-oxoglutarate(2-) in the intracellular. 4-hydroxy-2-oxoglutarate glyoxylate-lyase (pyruvate-forming) (EC 4.1.1.3, 4.1.2.14, 4.1.3.16), encoded by PSF113_1292.
- H2O + cis-aconitate(3-) <-> citrate in the intracellular. citrate hydro-lyase (cis-aconitate-forming) (EC 4.2.1.3, 4.2.1.4), encoded by PSF113_2425 or PSF113_3999 or PSF113_4054 or MetaCyc_GJXA_2445_MONOMER or MetaCyc_GJXA_4022_MONOMER.
- H2O + acetyl-CoA(4-) + oxaloacetate <-> H(+) + CoA + citrate in the intracellular. acetyl-CoA:oxaloacetate C-acetyltransferase (thioester-hydrolysing) (EC 2.3.3.1, 2.3.3.3, 4.1.3.7), encoded by PSF113_3583 or PSF113_4245 or MetaCyc_GJXA_4273_MONOMER.
- CoA + acetoacetyl-CoA(4-) <-> 2 acetyl-CoA(4-) in the intracellular. Acetyl-CoA:acetyl-CoA C-acetyltransferase (EC 2.3.1.16, 2.3.1.9), encoded by PSF113_0676 or PSF113_1619 or PSF113_2461 or PSF113_2851 or PSF113_3207 or PSF113_3350 or PSF113_3468 or PSF113_4101.
- (R)-methylmalonyl-CoA(5-) <-> (S)-methylmalonyl-CoA(5-) in the intracellular. Methylmalonyl-CoA epimerase (EC 5.1.99.1), encoded by PSF113_0827.
- (2S)-ethylmalonyl-CoA <-> (S)-ethylmalonyl-CoA in the intracellular. (2S)-ethylmalonyl-CoA epimerase (EC 5.1.99.1), encoded by PSF113_0827.
- H2O + crotonoyl-CoA(4-) <-> (R)-3-hydroxybutanoyl-CoA(4-) in the intracellular. (3R)-3-Hydroxybutanoyl-CoA hydro-lyase (EC 1.1.1.36, 4.2.1.55), no gene assigned.